AGORA2 Acinetobacter baumannii BZICU 2: genome-scale metabolic model of Acinetobacter baumannii BZICU 2 (version 2.01)
AGORA2 reconstructs the metabolism of human-associated microbes: drafts from KBase/ModelSEED refined with the DEMETER pipeline (Heinken et al. 2023, PMID 36658342).

The model has 1571 reactions, 1371 metabolites and 799 genes. Metabolites by compartment: cytosol 1079, extracellular space 146, periplasm 146.

Subsystems (reactions, genes):
- Transport, periplasmatic: 310, 0
- Glycerophospholipid metabolism: 182, 25
- Exchange/demand reaction: 160, 106
- Fatty acid synthesis: 131, 29
- Nucleotide interconversion: 56, 31
- Valine, leucine, and isoleucine metabolism: 36, 45
- Cell wall biosynthesis: 35, 21
- Lipopolysaccharide biosynthesis: 30, 12
- Arginine and proline metabolism: 27, 30
- Glycolysis/gluconeogenesis: 25, 35
- Folate metabolism: 24, 21
- Methionine and cysteine metabolism: 21, 23
- Glycine, serine, alanine, and threonine metabolism: 21, 26
- Ubiquinone and other terpenoid-quinone biosynthesis: 20, 8
- Citric acid cycle: 19, 22
- NAD metabolism: 19, 19
- Reactions with no subsystem: 19, 6
- Pyruvate metabolism: 18, 26
- Peptide metabolism: 18, 6
- Phenylalanine metabolism: 18, 24
- Histidine metabolism: 17, 22
- Pentose phosphate pathway: 16, 14
- Biotin metabolism: 15, 7
- Terpenoid backbone biosynthesis: 14, 8
- Glyoxylate and dicarboxylate metabolism: 14, 17
- Purine catabolism: 13, 13
- Vitamin B12 metabolism: 13, 7
- Thiamine metabolism: 13, 14
- Vitamin B2 metabolism: 13, 14
- Butanoate metabolism: 12, 25
- Purine synthesis: 12, 11
- Benzoate degradation: 11, 17
- Tryptophan metabolism: 11, 19
- CoA synthesis: 11, 8
- Lysine metabolism: 10, 14
- Vitamin B6 metabolism: 10, 9
- Glutamate metabolism: 10, 13
- Alanine and aspartate metabolism: 10, 18
- Tyrosine metabolism: 9, 14
- Pyrimidine synthesis: 9, 17
- Heme synthesis: 9, 8
- Propanoate metabolism: 8, 11
- Fatty acid oxidation: 8, 9
- Sulfur metabolism: 8, 11
- Pyrimidine catabolism: 8, 5
- Glutathione metabolism: 7, 11
- Urea cycle: 7, 8
- Drug metabolism: 7, 3
- Aminosugar metabolism: 7, 7
- Beta-alanine metabolism: 5, 9
- Ascorbate and aldarate metabolism: 5, 4
- Nitrogen metabolism: 5, 3
- Unassigned: 5, 4
- Pentose and glucuronate interconversions: 4, 4
- Naphthalene degradation: 4, 2
- Others: 4, 8
- Tetrahydrobiopterin metabolism: 3, 3
- Cholesterol metabolism: 3, 2
- Fructose and mannose metabolism: 3, 4
- Nucleotide salvage pathway: 3, 2
- Inositol phosphate metabolism: 3, 1
- ROS detoxification: 3, 10
- Polycyclic aromatic hydrocarbon degradation: 2, 1
- Aminobenzoate degradation: 2, 3
- Transport, extracellular: 2, 1
- Nucleotide sugar metabolism: 2, 2
- Galactose metabolism: 2, 3
- tRNA Charging: 2, 2
- Starch and sucrose metabolism: 2, 2
- Carbon fixation pathways in prokaryotes: 1, 6
- Phosphonate and phosphinate metabolism: 1, 1
- Miscellaneous: 1, 2
- Biosynthesis of siderophore group nonribosomal peptides: 1, 1
- Aminophosphonate metabolism: 1, 1
- Oxidative phosphorylation: 1, 1